Pyrimidine metabolism in Thermovirga lienii DSM 17291
Subsystem of KBase model GCF_000233775.1, a genome-scale metabolic model of Thermovirga lienii DSM 17291. It holds 34 reactions and 25 genes.
The model file names no subsystems; reactions are grouped by the subsystem or pathway that their identifiers have in BiGG, VMH, KEGG or MetaCyc, so a group may be only a fragment of its pathway.

reaction | equation | compartment | EC | gene rule | PMID
ATP:CMP phosphotransferase | ATP + CMP + H+ <-> ADP + CDP | cytosol | 2.7.4.14, 2.7.4.25 | TLIE_RS05840 | -
ATP:dCMP phosphotransferase | ATP + H+ + dCMP <-> ADP + dCDP | cytosol | 2.7.4.14, 2.7.4.25 | TLIE_RS05840 | -
dCMP aminohydrolase | H2O + H+ + dCMP -> NH3 + dUMP | cytosol | 3.5.4.12 | TLIE_RS04080 | -
2'-Deoxyuridine 5'-monophosphate phosphohydrolase | H2O + dUMP -> Phosphate + Deoxyuridine | cytosol | 3.1.3.5 | TLIE_RS06050 | -
deoxyuridine:orthophosphate 2-deoxy-D-ribosyltransferase | Phosphate + Deoxyuridine <-> Uracil + deoxyribose-1-phosphate | cytosol | 2.4.2.1, 2.4.2.23, 2.4.2.3 | TLIE_RS04565 or TLIE_RS04570 | -
uracil hydro-lyase (adding D-ribose 5-phosphate;pseudouridine-5'-phosphate-forming) | Uracil + ribose-5-phosphate -> H2O + Pseudouridine 5'-phosphate | cytosol | 3.2.-.-, 4.2.1.70 | (TLIE_RS04770 and TLIE_RS03480) or (TLIE_RS04810 and TLIE_RS04205) | -
UMP:diphosphate phospho-alpha-D-ribosyltransferase | Uracil + PRPP -> PPi + H+ + UMP | cytosol | 2.4.2.9 | TLIE_RS05680 and TLIE_RS05440 | -
GTP:uridine 5'-phosphotransferase | GTP + Uridine <-> GDP + H+ + UMP | cytosol | 2.7.1.48 | TLIE_RS08055 | -
ATP:uridine 5'-phosphotransferase | ATP + Uridine <-> ADP + H+ + UMP | cytosol | 2.7.1.48 | TLIE_RS08055 | -
ITP:uridine 5'-phosphotransferase | ITP + Uridine <-> H+ + IDP + UMP | cytosol | 2.7.1.48 | TLIE_RS08055 | -
ITP:cytidine 5'-phosphotransferase | ITP + Cytidine <-> CMP + H+ + IDP | cytosol | 2.7.1.48 | TLIE_RS05840 | -
ATP:UMP phosphotransferase | ATP + H+ + UMP -> ADP + UDP | cytosol | 2.7.4.14, 2.7.4.22, 2.7.4.4 | - | -
Uridine:phosphate alpha-D-ribosyltransferase | Phosphate + Uridine <-> Uracil + Ribose 1-phosphate | cytosol | 2.4.2.2, 2.4.2.3 | TLIE_RS04570 | -
Cytidine:orthophosphate alpha-D-ribosyltransferase | Phosphate + Cytidine <-> Cytosine + Ribose 1-phosphate | cytosol | 2.4.2.2 | TLIE_RS04570 | -
5,10-methylenetetrahydrofolate,NADPH:dUMP C-methyltransferase | 5-10-Methylenetetrahydrofolate + dUMP + FADH2 -> FAD + H+ + Tetrahydrofolate + dTMP | cytosol | 2.1.1.148 | - | -
ATP:dTMP phosphotransferase | ATP + H+ + dTMP <-> ADP + dTDP | cytosol | 2.7.4.12, 2.7.4.13, 2.7.4.9 | TLIE_RS05610 | -
Orotidine-5'-phosphate:diphosphate phospho-alpha-D-ribosyl-transferase | PRPP + Orotate -> PPi + H+ + Orotidylic acid | cytosol | 2.4.2.10 | TLIE_RS05650 | -
orotidine-5'-phosphate carboxy-lyase (UMP-forming) | H+ + Orotidylic acid -> CO2 + UMP | cytosol | 4.1.1.23 | TLIE_RS05655 | -
(S)-Dihydroorotate amidohydrolase | H2O + S-Dihydroorotate <-> H+ + N-Carbamoyl-L-aspartate | cytosol | 3.5.2.3 | TLIE_RS05670 | -
GTP:cytidine 5'-phosphotransferase | GTP + Cytidine <-> GDP + CMP + H+ | cytosol | 2.7.1.-, 2.7.1.48 | TLIE_RS08055 | -
UTP:L-glutamine amido-ligase (ADP-forming) | H2O + ATP + L-Glutamine + UTP -> ADP + Phosphate + L-Glutamate + CTP + 2 H+ | cytosol | 6.3.4.2 | TLIE_RS02995 | -
2'-Deoxyuridine 5'-triphosphate:oxydized-thioredoxin 2'-oxidoreductase | CTP + trdrd -> H2O + dCTP + trdox | cytosol | 1.17.4.2 | TLIE_RS06945 | -
NADPH:oxidized-thioredoxin oxidoreductase | NADPH + H+ + trdox <-> NADP + trdrd | cytosol | 1.6.4.5, 1.8.1.9 | TLIE_RS03825 | -
2'-Deoxyuridine 5'-triphosphate:oxydized-thioredoxin 2'-oxidoreductase | UTP + trdrd -> H2O + dUTP + trdox | cytosol | 1.17.4.2 | TLIE_RS06945 | -
dUTP nucleotidohydrolase | H2O + dUTP -> PPi + 2 H+ + dUMP | cytosol | 3.6.1.19, 3.6.1.23 | TLIE_RS03705 | -
UTP:ammonia ligase(ADP-forming) | ATP + NH3 + UTP <-> ADP + Phosphate + CTP + 2 H+ | cytosol | 6.3.4.2 | TLIE_RS02995 | -
hydrogen-carbonate:L-glutamine amido-ligase (ADP-forming, carbamate-phosphorylating) | H2O + 2 ATP + L-Glutamine + H2CO3 -> 2 ADP + Phosphate + L-Glutamate + 2 H+ + Carbamoylphosphate | cytosol | 6.3.5.5 | TLIE_RS06540 and TLIE_RS06545 | -
Carbamoyl-phosphate:L-aspartate carbamoyltransferase | L-Aspartate + Carbamoylphosphate -> Phosphate + H+ + N-Carbamoyl-L-aspartate | cytosol | 2.1.3.2 | TLIE_RS05675 | -
ATP:cytidine 5'-phosphotransferase | ATP + Cytidine <-> ADP + CMP + H+ | cytosol | 2.7.1.-, 2.7.1.213, 2.7.1.48 | TLIE_RS08055 | -
UTP:cytidine 5'-phosphotransferase | UTP + Cytidine <-> UDP + CMP + H+ | cytosol | 2.7.1.48 | TLIE_RS08055 | -
Deoxycytidine aminohydrolase | H2O + H+ + Deoxycytidine -> NH3 + Deoxyuridine | cytosol | 3.5.4.14, 3.5.4.5 | TLIE_RS03985 | -
5,6-Dihydrouracil amidohydrolase | H2O + Hydrouracil -> H+ + 3-Ureidopropanoate | cytosol | 3.5.2.2 | TLIE_RS08885 | -
Cytidine aminohydrolase | H2O + H+ + Cytidine -> NH3 + Uridine | cytosol | 3.5.4.5 | TLIE_RS03985 | -
5,6-Dihydrothymine amidohydrolase | H2O + Dihydrothymine -> H+ + 3-Ureidoisobutyrate | cytosol | 3.5.2.2 | TLIE_RS08885 | -